Cardiolipin Biosynthesis CL(22:6(4Z,7Z,10Z,13Z,16Z,19Z)/16:1(9Z)/14:0/14:0) (SMP0317159)

Organism: Mus musculus
Category: Metabolite Pathway / Metabolic

Description:
Cardiolipin (CL) is an important component of the inner mitochondrial membrane where it constitutes about 20% of the total lipid composition. It is essential for the optimal function of numerous enzymes that are involved in mitochondrial energy metabolism (Wikipedia). Cardiolipin biosynthesis occurs mainly in the mitochondria, but there also exists an alternative synthesis route for CDP-diacylglycerol that takes place in the endoplasmic reticulum. This second route may supplement this pathway. All membrane-localized enzymes are coloured dark green in the image. First, dihydroxyacetone phosphate (or glycerone phosphate) from glycolysis is used by the cytosolic enzyme glycerol-3-phosphate dehydrogenase [NAD(+)] to synthesize sn-glycerol 3-phosphate. Second, the mitochondrial outer membrane enzyme glycerol-3-phosphate acyltransferase esterifies an acyl-group to the sn-1 position of sn-glycerol 3-phosphate to form 1-acyl-sn-glycerol 3-phosphate (lysophosphatidic acid or LPA). Third, the enzyme 1-acyl-sn-glycerol-3-phosphate acyltransferase converts LPA into phosphatidic acid (PA or 1,2-diacyl-sn-glycerol 3-phosphate) by esterifying an acyl-group to the sn-2 position of the glycerol backbone. PA is then transferred to the inner mitochondrial membrane to continue cardiolipin synthesis. Fourth, magnesium-dependent phosphatidate cytidylyltransferase catalyzes the conversion of PA into CDP-diacylglycerol. Fifth, CDP-diacylglycerol--glycerol-3-phosphate 3-phosphatidyltransferase synthesizes phosphatidylglycerophosphate (PGP). Sixth, phosphatidylglycerophosphatase and protein-tyrosine phosphatase dephosphorylates PGP to form phosphatidylglycerol (PG). Last, cardiolipin synthase catalyzes the synthesis of cardiolipin by transferring a phosphatidyl group from a second CDP-diacylglycerol to PG. It requires a divalent metal cation cofactor.

References:
PMID 3027100, PMID 3755721, PMID 3015943, PMID 1721057, PMID 16682971, PMID 16141072